# Integrated stress response (ISR) signaling pathway - Brucella canis Oliveri
KEGG pathway bol04156
Organism: Brucella canis Oliveri (Prokaryotes > Bacteria > Alphaproteobacteria > Brucella)
Genes are placed on KEGG's reference pathway by orthology. The organism may not use every step.
Class: Cellular Processes > Cell growth and death

## Genes
BCOUA_I2125: unnamed protein product [K04043]
groEL (BCOUA_II0195): groEL [K04077; EC 5.6.1.7]
BCOUA_I1991: unnamed protein product [K07232; EC 4.3.2.7]
